De Novo Triacylglycerol Biosynthesis TG(16:0/15:0/20:4(8Z,11Z,14Z,17Z)) (SMP0151832)

Organism: Bos taurus
Category: Metabolite Pathway / Metabolic
Propagated by homology from SMP0017655

Summary
A triglyceride (TG, triacylglycerol, TAG, or triacylglyceride) is an ester derived from glycerol and three fatty acids. Triglycerides are the main constituents of body fat in humans and other animals, as well as vegetable fat. They are also present in the blood to enable the bidirectional transference of adipose fat and blood glucose from the liver, and are a major component of human skin oils. (Wikipedia) De novo biosynthesis of triglycerides is also known as the phosphatidic acid pathway, and it is mainly associated with the liver and adipose tissue. All membrane-localized enzymes are coloured dark green in the image. First, dihydroxyacetone phosphate (or glycerone phosphate) from glycolysis is used by the cytosolic enzyme glycerol-3-phosphate dehydrogenase [NAD(+)] to synthesize sn-glycerol 3-phosphate. Second, the mitochondrial outer membrane enzyme glycerol-3-phosphate acyltransferase esterifies an acyl-group to the sn-1 position of sn-glycerol 3-phosphate to form 1-acyl-sn-glycerol 3-phosphate (lysophosphatidic acid or LPA). The next three steps are localized to the endoplasmic reticulum membrane. The enzyme 1-acyl-sn-glycerol-3-phosphate acyltransferase converts LPA into phosphatidic acid (1,2-diacyl-sn-glycerol 3-phosphate) by esterifying an acyl-group to the sn-2 position of the glycerol backbone. Next, magnesium-dependent phosphatidate phosphatase catalyzes the conversion of phosphatidic acid into diacylglycerol. Last, the enzyme diacylglycerol O-acyltransferase synthesizes triacylglycerol from diacylglycerol and a fatty acyl-CoA.

Reactions among these elements
1. Dihydroxyacetone phosphate + NADH => Glycerol 3-phosphate + NAD; catalysed by Glycerol-3-phosphate dehydrogenase [NAD(+)], cytoplasmic (GPD1)
2. LysoPA(16:0/0:0) + Pentadecanoyl-CoA => Coenzyme A + PA(16:0/15:0); catalysed by 1-Acyl-sn-glycerol-3-phosphate acyltransferase
3. PA(16:0/15:0) + Water => DG(16:0/15:0/0:0) + Phosphate; catalysed by Phosphatidate phosphatase
4. DG(16:0/15:0/0:0) + Eicosatetraenoyl-CoA => TG(16:0/15:0/20:4(8Z,11Z,14Z,17Z)) + Coenzyme A; catalysed by Diacylglycerol O-acyltransferase

Proteins
Glycerol-3-phosphate dehydrogenase [NAD(+)], cytoplasmic (GPD1, Q5EA88)

Metabolites
Coenzyme A; DG(16:0/15:0/0:0); Dihydroxyacetone phosphate; Eicosatetraenoyl-CoA; Glycerol 3-phosphate; Hydrogen Ion; LysoPA(16:0/0:0); NAD; NADH; PA(16:0/15:0); Pentadecanoyl-CoA; Phosphate; TG(16:0/15:0/20:4(8Z,11Z,14Z,17Z)); Water

References
PMID 16305752, PMID 16276094, PMID 11860120, PMID 19393038, PMID 11827942, PMID 12077321